One subsystem of TBepi2057 (joshamilton/Hamilton_acI_2017), a genome-scale metabolic model of an organism or community that the file does not name: 8 reactions and 8 genes.
The model file names no subsystems; reactions are grouped by the subsystem or pathway that their identifiers have in BiGG, VMH, KEGG or MetaCyc, so a group may be only a fragment of its pathway.

- 3-Methyl-2-oxobutanoate → 2-Isopropylmalate in the cytosol. 3-Carboxy-3-hydroxy-4-methylpentanoate 3-methyl-2-oxobutanoate-lyase (EC 2.3.3.13, 4.1.3.12), encoded by TBepi2057_CDS_1567 or TBepi2057_CDS_1284.
- 2-Isopropylmalate ⇌ 2-Isopropylmaleate in the cytosol. 2-Isopropylmalate hydro-lyase (EC 4.2.1.33), encoded by TBepi2057_CDS_1856 or TBepi2057_CDS_1855.
- 3-Isopropylmalate ⇌ 2-Isopropylmaleate in the cytosol. 3-Isopropylmalate hydro-lyase (EC 4.2.1.33), encoded by TBepi2057_CDS_1855 and TBepi2057_CDS_1856.
- 2,3-Dihydroxy-3-methylvalerate → 3MOP in the cytosol. 2 3 Dihydroxy 3 methylpentanoate hydro lyase (EC 4.2.1.9), encoded by TBepi2057_CDS_1454.
- 3-Isopropylmalate ⇌ 2-isopropyl-3-oxosuccinate in the cytosol. 3-Isopropylmalate:NAD+ oxidoreductase (EC 1.1.1.85), encoded by TBepi2057_CDS_1459 or TBepi2057_CDS_1050.
- 2,3-Dihydroxy-3-methylvalerate ⇌ (R)-3-Hydroxy-3-methyl-2-oxopentanoate in the cytosol. 2 3 Dihydroxy 3 methylpentanoate NADP oxidoreductase (EC 1.1.1.86), encoded by TBepi2057_CDS_1457.
- 2-Aceto-2-hydroxybutanoate ⇌ (R)-3-Hydroxy-3-methyl-2-oxopentanoate in the cytosol. (S)-2-Aceto-2-hydroxybutanoate:NADP+ oxidoreductase (isomerizing) (EC 1.1.1.86, 5.4.99.3), encoded by TBepi2057_CDS_1457.
- 2,3-Dihydroxy-isovalerate ⇌ 2-Oxo-3-hydroxyisovalerate in the cytosol. 2 3 Dihydroxy 3 methylbutanoate NADP oxidoreductase (EC 1.1.1.86), encoded by TBepi2057_CDS_1457.

Subsystem: Valine, leucine and isoleucine biosynthesis